Tyrosine metabolism in Shewanella baltica (strain OS185)
Subsystem of Path2Models BMID000000141705, a genome-scale metabolic model of Shewanella baltica (strain OS185). It holds 12 reactions and 22 genes.
The model assigns no subsystems; reactions are grouped by the KEGG pathway of their KEGG reaction, so a group may be only a fragment of its pathway. Arrows are two-way because the pipeline did not curate directions.

reaction | equation | compartment | EC | gene rule | PMID
Succinate-semialdehyde:NADP+ oxidoreductase | 2 H(+) + succinate(2-) + NADPH <=> 4-oxobutanoate + H2O + NADP(+) | intracellular | 1.2.1.16, 1.2.1.79 | Shew185_0984 or Shew185_1171 or MetaCyc_GJ99_1205_MONOMER | -
Succinate-semialdehyde:NAD+ oxidoreductase | 2 H(+) + NADH(2-) + succinate(2-) <=> 4-oxobutanoate + H2O + NAD(+) | intracellular | 1.2.1.16, 1.2.1.24 | Shew185_0984 or Shew185_1171 | -
3,4-dihydroxyphenylethyleneglycol:NAD+ oxidoreductase | 3,4-dihydroxyphenylethyleneglycol + NAD(+) <=> H(+) + NADH(2-) + 3,4-dihydroxymandelaldehyde | intracellular | 1.1.1.1 | Shew185_1312 or Shew185_1948 or Shew185_2408 or MetaCyc_GJ99_1687_MONOMER or MetaCyc_GJ99_1995_MONOMER or MetaCyc_GJ99_2901_MONOMER | -
4-Hydroxyphenylethanol:NAD+ oxidoreductase | H(+) + NADH(2-) + (4-hydroxyphenyl)acetaldehyde <=> 2-(4-hydroxyphenyl)ethanol + NAD(+) | intracellular | 1.1.1.1, 1.1.1.90 | MetaCyc_GJ99_1687_MONOMER or MetaCyc_GJ99_1995_MONOMER or MetaCyc_GJ99_2901_MONOMER | -
3-Maleylpyruvate cis-trans-isomerase | 3-maleylpyruvate <=> 3-fumarylpyruvate | intracellular | 5.2.1.2, 5.2.1.4 | Shew185_1483 | -
Homogentisate:oxygen 1,2-oxidoreductase (decyclizing) | H(+) + 4-maleylacetoacetate <=> homogentisate + dioxygen | intracellular | 1.13.11.5 | Shew185_2653 or MetaCyc_GJ99_2729_MONOMER | -
4-Hydroxyphenylpyruvate:oxygen oxidoreductase (hydroxylating,decarboxylating) | CO(2) + homogentisate <=> 3-(4-hydroxyphenyl)pyruvate + dioxygen | intracellular | 1.13.11.27 | Shew185_2654 or MetaCyc_GJ99_2730_MONOMER | -
L-tyrosine:2-oxoglutarate aminotransferase | 2-oxoglutarate + L-tyrosine zwitterion <=> 3-(4-hydroxyphenyl)pyruvate + L-glutamate | intracellular | 2.6.1.1, 2.6.1.5, 2.6.1.57, 2.6.1.9 | Shew185_2282 or Shew185_2420 or Shew185_2156 or MetaCyc_GJ99_2216_MONOMER | -
L-Tyrosine:oxygen oxidoreductase (deaminating) | H(+) + H2O + dioxygen + L-tyrosine zwitterion <=> H(+) + NH4(+) + 3-(4-hydroxyphenyl)pyruvate + hydrogen peroxide | intracellular | 1.4.3.2 | Shew185_2156 or Shew185_2282 or Shew185_2420 | -
L-tyrosine:pyruvate aminotransferase | pyruvate + L-tyrosine zwitterion <=> 3-(4-hydroxyphenyl)pyruvate + L-alanine zwitterion | intracellular | 2.6.1.58 | Shew185_2156 or Shew185_2282 or Shew185_2420 | -
4-Maleylacetoacetate cis-trans-isomerase | 4-maleylacetoacetate <=> 4-fumarylacetoacetate(2-) | intracellular | 5.2.1.2 | MetaCyc_GJ99_1519_MONOMER | -
4-fumarylacetoacetate fumarylhydrolase | H2O + 4-fumarylacetoacetate(2-) <=> H(+) + acetoacetate + fumarate(2-) | intracellular | 3.7.1.2 | Shew185_1482 or MetaCyc_GJ99_1423_MONOMER or MetaCyc_GJ99_1518_MONOMER | -

Genes: Shew185_2654, MetaCyc_GJ99_2730_MONOMER, Shew185_0984, Shew185_1171, MetaCyc_GJ99_1205_MONOMER, Shew185_1312, Shew185_1948, Shew185_2408, MetaCyc_GJ99_1687_MONOMER, MetaCyc_GJ99_1995_MONOMER, MetaCyc_GJ99_2901_MONOMER, Shew185_1483, Shew185_2653, MetaCyc_GJ99_2729_MONOMER, Shew185_2282, Shew185_2420, Shew185_2156, MetaCyc_GJ99_2216_MONOMER, Shew185_1482, MetaCyc_GJ99_1423_MONOMER, MetaCyc_GJ99_1518_MONOMER, MetaCyc_GJ99_1519_MONOMER